One subsystem of batch_ecHMR2 (SysBioChalmers/EnzymeConstrained_humanModels), a genome-scale metabolic model of Homo sapiens: 20 reactions and 15 genes.

- FAD + linoleoyl-CoA -> FADH2 + trans,cis,cis-2,9,12-octadecatrienoyl-CoA in the mitochondria. HMR_3275, encoded by ACADVL or ACADL or ACADM or ACAD9.
- H2O + trans,cis,cis-2,9,12-octadecatrienoyl-CoA -> (3S)-3-hydroxylinoleoyl-CoA in the mitochondria. HMR_3277, encoded by HADHA or ECHS1.
- (3S)-3-hydroxylinoleoyl-CoA + NAD+ -> 3-oxolinoleoyl-CoA + H+ + NADH in the mitochondria. HMR_3278, encoded by HSD17B10 or HADHA or HADH.
- 3-oxolinoleoyl-CoA + CoA -> acetyl-CoA + cis,cis-palmito-7,10-dienoyl-CoA in the mitochondria. HMR_3279, encoded by HADHA or HADHB or ACAA2.
- cis,cis-palmito-7,10-dienoyl-CoA + FAD -> FADH2 + trans,cis,cis-2,7,10-hexadecatrienoyl-CoA in the mitochondria. HMR_3280, encoded by ACADVL or ACADL or ACADM or ACAD9.
- H2O + trans,cis,cis-2,7,10-hexadecatrienoyl-CoA -> (3S)-3-hydroxy-cis,cis-palmito-7,10-dienoyl-CoA in the mitochondria. HMR_3281, encoded by HADHA or ECHS1.
- (3S)-3-hydroxy-cis,cis-palmito-7,10-dienoyl-CoA + NAD+ -> 3-oxo-cis,cis-7,10-hexadecadienoyl-CoA + H+ + NADH in the mitochondria. HMR_3282, encoded by HSD17B10 or HADHA or HADH.
- 3-oxo-cis,cis-7,10-hexadecadienoyl-CoA + CoA -> acetyl-CoA + cis,cis-myristo-5,8-dienoyl-CoA in the mitochondria. HMR_3283, encoded by HADHA or HADHB or ACAA2.
- cis,cis-myristo-5,8-dienoyl-CoA + FAD -> FADH2 + trans-2-cis,cis-5,8-tetradecatrienoyl-CoA in the mitochondria. HMR_3284, encoded by ACADVL or ACADL or ACADM or ACAD9.
- H2O + trans-2-cis,cis-5,8-tetradecatrienoyl-CoA -> 3(S)-hydroxy-(5Z,8Z)-tetradecadienoyl-CoA in the mitochondria. HMR_3285, encoded by HADHA or ECHS1.
- 3(S)-hydroxy-(5Z,8Z)-tetradecadienoyl-CoA + NAD+ -> 3-oxo-cis,cis-5,8-tetradecadienoyl-CoA + H+ + NADH in the mitochondria. HMR_3286, encoded by HSD17B10 or HADHA or HADH.
- 3-oxo-cis,cis-5,8-tetradecadienoyl-CoA + CoA -> acetyl-CoA + cis,cis-3,6-dodecadienoyl-CoA in the mitochondria. HMR_3287, encoded by HADHA or HADHB or ACAA2.
- cis,cis-3,6-dodecadienoyl-CoA + FAD -> FADH2 + trans,cis-lauro-2,6-dienoyl-CoA in the mitochondria. HMR_3288, encoded by ECH1 or ECI1 or ECI2.
- H2O + trans,cis-lauro-2,6-dienoyl-CoA -> (3S)-3-hydroxydodec-cis-6-enoyl-CoA in the mitochondria. HMR_3290, encoded by HADHA or ECHS1.
- (3S)-3-hydroxydodec-cis-6-enoyl-CoA + NAD+ -> 3-oxolaur-6-cis-enoyl-CoA + H+ + NADH in the mitochondria. HMR_3292, encoded by HSD17B10 or HADHA or HADH.
- 3-oxolaur-6-cis-enoyl-CoA + CoA -> 4-cis-decenoyl-CoA + acetyl-CoA in the mitochondria. HMR_3293, encoded by HADHA or HADHB or ACAA2.
- 4-cis-decenoyl-CoA + FAD -> 2-trans-4-cis-decadienoyl-CoA + FADH2 in the mitochondria. HMR_3294, encoded by ACADVL or ACADL or ACADM or ACAD9.
- 2-trans-4-cis-decadienoyl-CoA + NAD+ -> H+ + NADH + trans-3-decenoyl-CoA in the mitochondria. 2, 4-Dienoyl Coenzyme A Reductase (NADPH), encoded by DECR1 or DECR2.
- trans-3-decenoyl-CoA -> (2E)-decenoyl-CoA in the mitochondria. (reversible), encoded by ECI1 or ECI2.
- (2E)-decenoyl-CoA -> trans-3-decenoyl-CoA in the mitochondria. HMR_3298, encoded by ECI1 or ECI2.

Genes: ACADVL, ACADL, ACADM, ACAD9, HADHA, ECHS1, HSD17B10, HADH, HADHB, ACAA2, ECH1, ECI1, ECI2, DECR1, DECR2

Subsystem: Beta oxidation of di-unsaturated fatty acids (n-6) (mitochondrial)